Pathway: Nucleotide metabolism - Megasphaera massiliensis
KEGG pathway mmax01232
Organism: Megasphaera massiliensis (Prokaryotes > Bacteria > other Bacillota > Megasphaera)
Derived from the reference map by orthology, which does not show that the pathway is active here.
Class: Pathway map

Guanine ribonucleotide biosynthesis, IMP => GDP,GTP (module M00050, partly present):
Step 1: IMP => Xanthosine 5'-phosphate. IMP + NAD+ + H2O <=> Xanthosine 5'-phosphate + NADH + H+ (R01130, EC 1.1.1.205). Catalysed by IMP dehydrogenase: guaB (LCQ47_10345).
Step 2: Xanthosine 5'-phosphate => GMP. ATP + Xanthosine 5'-phosphate + Ammonia <=> AMP + Diphosphate + GMP (R01230, EC 6.3.5.2). Catalysed by GMP synthase (glutamine-hydrolysing): guaA (LCQ47_11010). Alternatively: ATP + Xanthosine 5'-phosphate + L-Glutamine + H2O <=> AMP + Diphosphate + GMP + L-Glutamate (R01231, EC 6.3.5.2). Catalysed by GMP synthase (glutamine-hydrolysing): guaA.
Step 3: GMP <=> GDP. ATP + GMP <=> ADP + GDP (R00332, EC 2.7.4.8). Catalysed by guanylate kinase: gmk (LCQ47_02630).
Step 4: GDP <=> GTP. Reaction R00330. No gene is listed for this step.

Pyrimidine deoxyribonucleotide biosynthesis, UDP => dTTP (module M00938, partly present):
Step 1: UDP <=> dUDP. dUDP + Thioredoxin disulfide + H2O <=> Thioredoxin + UDP (R02018, EC 1.17.4.1). Catalysed by ribonucleoside-diphosphate reductase alpha chain: LCQ47_09855.
Step 2: dUDP <=> dUTP. Reaction R02331. No gene is listed for this step.
Step 3: dUTP => dUMP. dUTP + H2O <=> dUMP + Diphosphate (R02100, EC 3.6.1.23). Catalysed by dUTP diphosphatase: LCQ47_00555.
Step 4: dUMP => dTMP. dUMP + 5,10-Methylenetetrahydrofolate <=> Dihydrofolate + dTMP (R02101, EC 2.1.1.45). Catalysed by thymidylate synthase: LCQ47_00145.
Step 5: dTMP => dTDP. ATP + dTMP <=> ADP + dTDP (R02094, EC 2.7.4.9). Catalysed by dTMP kinase: LCQ47_03625, LCQ47_08515.
Step 6: dTDP <=> dTTP. Reaction R02093. No gene is listed for this step.

Adenine ribonucleotide degradation, AMP => Urate (module M00958, partly present):
Step 1: AMP => IMP. Reaction R00181. No gene is listed for this step.
Step 2: IMP => Inosine. IMP + H2O <=> Inosine + Orthophosphate (R01126, EC 3.1.3.5). Catalysed by 5'/3'-nucleotidase: surE (LCQ47_10370).
Step 3: From the substrate of step 1: AMP => Adenosine. AMP + H2O <=> Adenosine + Orthophosphate (R00183, EC 3.1.3.5). Catalysed by 5'/3'-nucleotidase: surE.
Step 4: Adenosine => Inosine. Adenosine + H2O <=> Inosine + Ammonia (R01560, EC 3.5.4.4). Catalysed by purine-nucleoside/S-methyl-5'-thioadenosine phosphorylase / adenosine deaminase: pgeF (LCQ47_09720).
Step 5: Inosine <=> Hypoxanthine. Inosine + Orthophosphate <=> Hypoxanthine + alpha-D-Ribose 1-phosphate (R01863, EC 2.4.2.1). Catalysed by purine-nucleoside phosphorylase: deoD (LCQ47_03490); purine-nucleoside/S-methyl-5'-thioadenosine phosphorylase / adenosine deaminase: pgeF.
Step 6: Hypoxanthine => Xanthine. Reaction R01768 or R01769. No gene is listed for this step.
Step 7: Xanthine => Urate. Reaction R02103 or R02107. No gene is listed for this step.

Adenine ribonucleotide biosynthesis, IMP => ADP,ATP (module M00049, partly present):
Step 1: IMP => N6-(1,2-Dicarboxyethyl)-AMP. GTP + IMP + L-Aspartate <=> GDP + Orthophosphate + N6-(1,2-Dicarboxyethyl)-AMP (R01135, EC 6.3.4.4). Catalysed by adenylosuccinate synthase: LCQ47_07975.
Step 2: N6-(1,2-Dicarboxyethyl)-AMP => AMP. N6-(1,2-Dicarboxyethyl)-AMP <=> Fumarate + AMP (R01083, EC 4.3.2.2). Catalysed by adenylosuccinate lyase: purB (LCQ47_06820).
Step 3: AMP <=> ADP. ATP + AMP <=> 2 ADP (R00127, EC 2.7.4.3). Catalysed by adenylate kinase: LCQ47_05905.
Step 4: ADP <=> ATP. Reaction R00331. No gene is listed for this step.

Pyrimidine ribonucleotide biosynthesis, UMP => UDP/UTP,CDP/CTP (module M00052, partly present):
Step 1: UMP <=> UDP. ATP + UMP <=> ADP + UDP (R00158, EC 2.7.4.22). Catalysed by uridylate kinase: pyrH (LCQ47_02775).
Step 2: UDP <=> UTP. Reaction R00156. No gene is listed for this step.
Step 3: UTP => CTP. ATP + UTP + Ammonia <=> ADP + Orthophosphate + CTP (R00571, EC 6.3.4.2). Catalysed by CTP synthase: LCQ47_05410. Alternatively: ATP + UTP + L-Glutamine + H2O <=> ADP + Orthophosphate + CTP + L-Glutamate (R00573, EC 6.3.4.2). Catalysed by CTP synthase: LCQ47_05410.
Step 4: CTP <=> CDP. Reaction R00570. No gene is listed for this step.

Guanine ribonucleotide degradation, GMP => Urate (module M00959, partly present):
Step 1: GMP => Guanosine. GMP + H2O <=> Guanosine + Orthophosphate (R01227, EC 3.1.3.5). Catalysed by 5'/3'-nucleotidase: surE.
Step 2: Guanosine <=> Guanine. Guanosine + Orthophosphate <=> Guanine + alpha-D-Ribose 1-phosphate (R02147, EC 2.4.2.1). Catalysed by purine-nucleoside phosphorylase: deoD; purine-nucleoside/S-methyl-5'-thioadenosine phosphorylase / adenosine deaminase: pgeF.
Step 3: Guanine => Xanthine. Guanine + H2O <=> Xanthine + Ammonia (R01676, EC 3.5.4.3). Catalysed by guanine deaminase: LCQ47_08245.
Step 4: Xanthine => Urate. Reaction R02103 or R02107. No gene is listed for this step.

Further reactions:
ADP => dADP. dADP + Thioredoxin disulfide + H2O <=> Thioredoxin + ADP (R02017, EC 1.17.4.1). Catalysed by ribonucleoside-diphosphate reductase alpha chain: LCQ47_09855.
GDP => dGDP. dGDP + Thioredoxin disulfide + H2O <=> GDP + Thioredoxin (R02019, EC 1.17.4.1). Catalysed by ribonucleoside-diphosphate reductase alpha chain: LCQ47_09855.
CDP => dCDP. dCDP + Thioredoxin disulfide + H2O <=> Thioredoxin + CDP (R02024, EC 1.17.4.1). Catalysed by ribonucleoside-diphosphate reductase alpha chain: LCQ47_09855.
Adenine => Hypoxanthine. Adenine + H2O <=> Hypoxanthine + Ammonia (R01244, EC 3.5.4.2). Catalysed by adenine deaminase: ade (LCQ47_02845).
Hypoxanthine => IMP. IMP + Diphosphate <=> Hypoxanthine + 5-Phospho-alpha-D-ribose 1-diphosphate (R01132, EC 2.4.2.8). Catalysed by hypoxanthine phosphoribosyltransferase: hpt (LCQ47_05325).
dGMP => Deoxyguanosine. dGMP + H2O <=> Deoxyguanosine + Orthophosphate (R01968, EC 3.1.3.5). Catalysed by 5'/3'-nucleotidase: surE.
Deoxyguanosine <=> Guanine. Deoxyguanosine + Orthophosphate <=> Guanine + 2-Deoxy-D-ribose 1-phosphate (R01969, EC 2.4.2.1). Catalysed by purine-nucleoside phosphorylase: deoD.
Guanine => GMP. GMP + Diphosphate <=> Guanine + 5-Phospho-alpha-D-ribose 1-diphosphate (R01229, EC 2.4.2.22, 2.4.2.8). Catalysed by hypoxanthine phosphoribosyltransferase: hpt; xanthine phosphoribosyltransferase: LCQ47_08220.
dGMP <=> dGDP. ATP + dGMP <=> ADP + dGDP (R02090, EC 2.7.4.8). Catalysed by guanylate kinase: gmk.
Uracil => UMP. UMP + Diphosphate <=> Uracil + 5-Phospho-alpha-D-ribose 1-diphosphate (R00966, EC 2.4.2.9). Catalysed by uracil phosphoribosyltransferase: upp (LCQ47_10560); pyrimidine operon attenuation protein / uracil phosphoribosyltransferase: pyrR (LCQ47_09830).
UMP => Uridine. UMP + H2O <=> Uridine + Orthophosphate (R00963, EC 3.1.3.5). Catalysed by 5'/3'-nucleotidase: surE.
Uridine => UMP. ATP + Uridine <=> ADP + UMP (R00964, EC 2.7.1.48). Catalysed by uridine kinase: LCQ47_10725.
Uridine => UMP. GTP + Uridine <=> GDP + UMP (R00968, EC 2.7.1.48). Catalysed by uridine kinase: LCQ47_10725.
Uridine <=> Uracil. Uridine + Orthophosphate <=> Uracil + alpha-D-Ribose 1-phosphate (R01876, EC 2.4.2.2). Catalysed by pyrimidine-nucleoside phosphorylase: LCQ47_00575.
CMP => Cytidine. CMP + H2O <=> Cytidine + Orthophosphate (R00511, EC 3.1.3.5). Catalysed by 5'/3'-nucleotidase: surE.
Cytidine => CMP. ATP + Cytidine <=> ADP + CMP (R00513, EC 2.7.1.48). Catalysed by uridine kinase: LCQ47_10725.
CMP <=> CDP. ATP + CMP <=> ADP + CDP (R00512, EC 2.7.4.25). Catalysed by CMP/dCMP kinase: cmk (LCQ47_10095).
Cytidine => CMP. GTP + Cytidine <=> GDP + CMP (R00517, EC 2.7.1.48). Catalysed by uridine kinase: LCQ47_10725.
Cytidine => Uridine. Cytidine + H2O <=> Uridine + Ammonia (R01878, EC 3.5.4.5). Catalysed by cytidine deaminase: LCQ47_10375.
Cytidine <=> Cytosine. Cytidine + Orthophosphate <=> Cytosine + alpha-D-Ribose 1-phosphate (R02296, EC 2.4.2.2). Catalysed by pyrimidine-nucleoside phosphorylase: LCQ47_00575.
dUMP => dUDP. ATP + dUMP <=> ADP + dUDP (R02098, EC 2.7.4.9). Catalysed by dTMP kinase: LCQ47_03625, LCQ47_08515.
dUMP => Deoxyuridine. dUMP + H2O <=> Deoxyuridine + Orthophosphate (R02102, EC 3.1.3.5). Catalysed by 5'/3'-nucleotidase: surE.
dCMP => Deoxycytidine. dCMP + H2O <=> Deoxycytidine + Orthophosphate (R01664, EC 3.1.3.5). Catalysed by 5'/3'-nucleotidase: surE.
dCMP <=> dCDP. ATP + dCMP <=> ADP + dCDP (R01665, EC 2.7.4.25). Catalysed by CMP/dCMP kinase: cmk.
Deoxycytidine => Deoxyuridine. Deoxycytidine + H2O <=> Deoxyuridine + Ammonia (R02485, EC 3.5.4.5). Catalysed by cytidine deaminase: LCQ47_10375.
dCTP => dUTP. dCTP + H2O <=> dUTP + Ammonia (R02325, EC 3.5.4.13). Catalysed by dCTP deaminase: dcd (LCQ47_02260).
dTMP => Thymidine. dTMP + H2O <=> Thymidine + Orthophosphate (R01569, EC 3.1.3.5). Catalysed by 5'/3'-nucleotidase: surE.
Thymidine <=> Thymine. Thymidine + Orthophosphate <=> Thymine + 2-Deoxy-D-ribose 1-phosphate (R01570, EC 2.4.2.2). Catalysed by pyrimidine-nucleoside phosphorylase: LCQ47_00575.
dTTP => dTMP. dTTP + H2O <=> dTMP + Diphosphate (R11323, EC 3.6.1.-). Catalysed by nucleoside triphosphate pyrophosphatase: LCQ47_01720.
Adenosine <=> Adenine. Adenosine + Orthophosphate <=> Adenine + alpha-D-Ribose 1-phosphate (R01561, EC 2.4.2.1). Catalysed by purine-nucleoside phosphorylase: deoD; purine-nucleoside/S-methyl-5'-thioadenosine phosphorylase / adenosine deaminase: pgeF.
Xanthine => Xanthosine 5'-phosphate. Xanthosine 5'-phosphate + Diphosphate <=> Xanthine + 5-Phospho-alpha-D-ribose 1-diphosphate (R02142, EC 2.4.2.22, 2.4.2.8). Catalysed by hypoxanthine phosphoribosyltransferase: hpt; xanthine phosphoribosyltransferase: LCQ47_08220.
Xanthosine 5'-phosphate => Xanthosine. Xanthosine 5'-phosphate + H2O <=> Xanthosine + Orthophosphate (R02719, EC 3.1.3.5). Catalysed by 5'/3'-nucleotidase: surE.
Xanthosine <=> Xanthine. Xanthosine + Orthophosphate <=> Xanthine + alpha-D-Ribose 1-phosphate (R02297, EC 2.4.2.1). Catalysed by purine-nucleoside phosphorylase: deoD.
ATP => dATP. ATP + Formate <=> dATP + CO2 + H2O (R11634, EC 1.1.98.6). Catalysed by ribonucleoside-triphosphate reductase (formate): nrdD (LCQ47_04430).
GTP => dGTP. GTP + Formate <=> dGTP + CO2 + H2O (R11633, EC 1.1.98.6). Catalysed by ribonucleoside-triphosphate reductase (formate): nrdD.
UTP => UMP. UTP + H2O <=> UMP + Diphosphate (R00662, EC 3.6.1.-). Catalysed by nucleoside triphosphate pyrophosphatase: LCQ47_01720.
UTP => dUTP. UTP + Formate <=> dUTP + CO2 + H2O (R11635, EC 1.1.98.6). Catalysed by ribonucleoside-triphosphate reductase (formate): nrdD.
CTP => CMP. CTP + H2O <=> CMP + Diphosphate (R00515, EC 3.6.1.-). Catalysed by nucleoside triphosphate pyrophosphatase: LCQ47_01720.
CTP => dCTP. CTP + Formate <=> dCTP + CO2 + H2O (R11636, EC 1.1.98.6). Catalysed by ribonucleoside-triphosphate reductase (formate): nrdD.
XTP => Xanthosine 5'-phosphate. XTP + H2O <=> Xanthosine 5'-phosphate + Diphosphate (R02720, EC 3.6.1.66). Catalysed by XTP/dITP diphosphohydrolase: LCQ47_02670.
dITP => 2'-Deoxyinosine 5'-phosphate. dITP + H2O <=> 2'-Deoxyinosine 5'-phosphate + Diphosphate (R03531, EC 3.6.1.66). Catalysed by XTP/dITP diphosphohydrolase: LCQ47_02670.
2'-Deoxyinosine 5'-phosphate => Deoxyinosine. 2'-Deoxyinosine 5'-phosphate + H2O <=> Deoxyinosine + Orthophosphate (R12958, EC 3.1.3.5). Catalysed by 5'/3'-nucleotidase: surE.
Deoxyinosine <=> Hypoxanthine. Deoxyinosine + Orthophosphate <=> Hypoxanthine + 2-Deoxy-D-ribose 1-phosphate (R02748, EC 2.4.2.1). Catalysed by purine-nucleoside phosphorylase: deoD.
dAMP <=> dADP. ATP + dAMP <=> ADP + dADP (R01547, EC 2.7.4.3). Catalysed by adenylate kinase: LCQ47_05905.
dAMP => Deoxyadenosine. dAMP + H2O <=> Deoxyadenosine + Orthophosphate (R02088, EC 3.1.3.5). Catalysed by 5'/3'-nucleotidase: surE.
Deoxyadenosine <=> Adenine. Deoxyadenosine + Orthophosphate <=> Adenine + 2-Deoxy-D-ribose 1-phosphate (R02557, EC 2.4.2.1). Catalysed by purine-nucleoside phosphorylase: deoD.
